Cardiolipin Biosynthesis CL(18:3(6Z,9Z,12Z)/20:4(5Z,8Z,11Z,14Z)/20:5(5Z,8Z,11Z,14Z,17Z)/20:5(5Z,8Z,11Z,14Z,17Z)) (SMP0086505, PW087524)

Organism: Caenorhabditis elegans
Category: Metabolic

Description
Cardiolipin (CL) is an important component of the inner mitochondrial membrane where it constitutes about 20% of the total lipid composition. It is essential for the optimal function of numerous enzymes that are involved in mitochondrial energy metabolism (Wikipedia). Cardiolipin biosynthesis occurs mainly in the mitochondria, but there also exists an alternative synthesis route for CDP-diacylglycerol that takes place in the endoplasmic reticulum. This second route may supplement this pathway. All membrane-localized enzymes are coloured dark green in the image. First, dihydroxyacetone phosphate (or glycerone phosphate) from glycolysis is used by the cytosolic enzyme glycerol-3-phosphate dehydrogenase [NAD(+)] to synthesize sn-glycerol 3-phosphate. Second, the mitochondrial outer membrane enzyme glycerol-3-phosphate acyltransferase esterifies an acyl-group to the sn-1 position of sn-glycerol 3-phosphate to form 1-acyl-sn-glycerol 3-phosphate (lysophosphatidic acid or LPA). Third, the enzyme 1-acyl-sn-glycerol-3-phosphate acyltransferase converts LPA into phosphatidic acid (PA or 1,2-diacyl-sn-glycerol 3-phosphate) by esterifying an acyl-group to the sn-2 position of the glycerol backbone. PA is then transferred to the inner mitochondrial membrane to continue cardiolipin synthesis. Fourth, magnesium-dependent phosphatidate cytidylyltransferase catalyzes the conversion of PA into CDP-diacylglycerol. Fifth, CDP-diacylglycerol--glycerol-3-phosphate 3-phosphatidyltransferase synthesizes phosphatidylglycerophosphate (PGP). Sixth, phosphatidylglycerophosphatase and protein-tyrosine phosphatase dephosphorylates PGP to form phosphatidylglycerol (PG). Last, cardiolipin synthase catalyzes the synthesis of cardiolipin by transferring a phosphatidyl group from a second CDP-diacylglycerol to PG.

Reactions
1. NADH + Dihydroxyacetone phosphate + Hydrogen Ion => NAD + Glycerol 3-phosphate; catalyst: Glycerol-3-phosphate dehydrogenase [NAD(+)], cytoplasmic (gpdh-2)
2. gamma-Linolenoyl-CoA + Glycerol 3-phosphate => Coenzyme A + LPA(18:3(6Z,9Z,12Z)/0:0); catalyst: Probable glycerol-3-phosphate acyltransferase, mitochondrial (acl-6)
3. Arachidonyl-CoA + LPA(18:3(6Z,9Z,12Z)/0:0) => Coenzyme A + PA(18:3(6Z,9Z,12Z)/20:4(5Z,8Z,11Z,14Z)); catalyst: Putative 1-acyl-sn-glycerol-3-phosphate acyltransferase acl-1 (acl-1)
4. Transport: PA(18:3(6Z,9Z,12Z)/20:4(5Z,8Z,11Z,14Z)) [Mitochondrial Outer Membrane] => PA(18:3(6Z,9Z,12Z)/20:4(5Z,8Z,11Z,14Z)) [Mitochondrial Inner Membrane]
5. Cytidine triphosphate + PA(18:3(6Z,9Z,12Z)/20:4(5Z,8Z,11Z,14Z)) => CDP-DG(18:3(6Z,9Z,12Z)/20:4(5Z,8Z,11Z,14Z)) + Pyrophosphate; catalyst: Phosphatidate cytidylyltransferase (cdgs-1); EC 2.7.7.41
6. CDP-DG(18:3(6Z,9Z,12Z)/20:4(5Z,8Z,11Z,14Z)) + Glycerol 3-phosphate => Cytidine monophosphate + PGP(18:3(6Z,9Z,12Z)/20:4(5Z,8Z,11Z,14Z)); catalyst: CDP-diacylglycerol--glycerol-3-phosphate 3-phosphatidyltransferase (pgs-1); EC 2.7.8.5
7. Water + PGP(18:3(6Z,9Z,12Z)/20:4(5Z,8Z,11Z,14Z)) => PG(18:3(6Z,9Z,12Z)/20:4(5Z,8Z,11Z,14Z)) + Phosphate; catalyst: Uncharacterized protein (F13D11.3)
8. PG(18:3(6Z,9Z,12Z)/20:4(5Z,8Z,11Z,14Z)) + CDP-DG(20:5(5Z,8Z,11Z,14Z,17Z)/20:5(5Z,8Z,11Z,14Z,17Z)) => Cytidine monophosphate + CL(18:3(6Z,9Z,12Z)/20:4(5Z,8Z,11Z,14Z)/20:5(5Z,8Z,11Z,14Z,17Z)/20:5(5Z,8Z,11Z,14Z,17Z)); catalyst: Probable cardiolipin synthase (CMP-forming) (crls-1)

Linked pathways
Glycolysis via Dihydroxyacetone phosphate

Proteins
Probable glycerol-3-phosphate dehydrogenase 2 (gpdh-2, P34517); Probable cardiolipin synthase (CMP-forming) (crls-1, O01916); Uncharacterized protein (F13D11.3, Q19388); CDP-diacylglycerol--glycerol-3-phosphate 3-phosphatidyltransferase (pgs-1, Q9BL79); Phosphatidate cytidylyltransferase (cdgs-1, P53439); Putative 1-acyl-sn-glycerol-3-phosphate acyltransferase acl-1 (acl-1, Q93841); Probable glycerol-3-phosphate acyltransferase, mitochondrial (acl-6, Q22949)

Metabolites
Arachidonyl-CoA; CDP-DG(18:3(6Z,9Z,12Z)/20:4(5Z,8Z,11Z,14Z)); CDP-DG(20:5(5Z,8Z,11Z,14Z,17Z)/20:5(5Z,8Z,11Z,14Z,17Z)); CL(18:3(6Z,9Z,12Z)/20:4(5Z,8Z,11Z,14Z)/20:5(5Z,8Z,11Z,14Z,17Z)/20:5(5Z,8Z,11Z,14Z,17Z)); Coenzyme A; Cytidine monophosphate; Cytidine triphosphate; Dihydroxyacetone phosphate; Glycerol 3-phosphate; Hydrogen Ion; LPA(18:3(6Z,9Z,12Z)/0:0); NAD; NADH; PA(18:3(6Z,9Z,12Z)/20:4(5Z,8Z,11Z,14Z)); PG(18:3(6Z,9Z,12Z)/20:4(5Z,8Z,11Z,14Z)); PGP(18:3(6Z,9Z,12Z)/20:4(5Z,8Z,11Z,14Z)); Phosphate; Pyrophosphate; Water; gamma-Linolenoyl-CoA